Path2Models BMID000000141374: Galactose metabolism
Organism: Bacillus weihenstephanensis (strain KBAB4)
13 reactions and 21 genes.
The model assigns no subsystems; reactions are grouped by the KEGG pathway of their KEGG reaction, so a group may be only a fragment of its pathway. Arrows are two-way because the pipeline did not curate directions.

reaction | equation | compartment | EC | gene rule | PMID
MNXR34277_i: alpha-D-Glucose 1-phosphate 1,6-phosphomutase | alpha-D-glucose 6-phosphate(2-) <=> alpha-D-glucose 1-phosphate(2-) | intracellular | 5.4.2.10, 5.4.2.2, 5.4.2.5, 5.4.2.6, 5.4.2.8 | BcerKBAB4_4741 or MetaCyc_GHRU_4884_MONOMER | -
MNXR37123_i: UTP:alpha-D-glucose-1-phosphate uridylyltransferase | H(+) + diphosphate(3-) + UDP-D-glucose(2-) <=> H(+) + UTP (3-) + alpha-D-glucose 1-phosphate(2-) | intracellular | 2.7.7.9 | BcerKBAB4_4740 or BcerKBAB4_5071 or BcerKBAB4_5423 or MetaCyc_GHRU_4883_MONOMER or MetaCyc_GHRU_5215_MONOMER | -
MNXR56013_i: UDP-glucose:alpha-D-galactose-1-phosphate uridylyltransferase | alpha-D-galactose 1-phosphate(2-) + UDP-D-glucose(2-) <=> alpha-D-glucose 1-phosphate(2-) + UDP-alpha-D-galactose | intracellular | 2.7.7.12 | - | -
MNXR55998_i: UDP-glucose 4-epimerase | UDP-D-glucose(2-) <=> UDP-alpha-D-galactose | intracellular | 5.1.3.2 | BcerKBAB4_0257 or BcerKBAB4_0424 or BcerKBAB4_5056 or BcerKBAB4_5068 or BcerKBAB4_5244 or BcerKBAB4_5669 or MetaCyc_GHRU_5200_MONOMER or MetaCyc_GHRU_5388_MONOMER | -
MNXR55999_i: UDP-D-galactopyranose furanomutase | UDP-alpha-D-galactose <=> UDP-alpha-D-galactofuranose | intracellular | 5.4.99.9 | MetaCyc_GHRU_5203_MONOMER | -
MNXR59464_i: UTP:D-Tagatose 6-phosphate 1-phosphotransferase | 2 H(+) + D-tagatose 1,6-bisphosphate + UDP <=> UTP (3-) + D-tagatofuranose 6-phosphate(2-) | intracellular | 2.7.1.11 | BcerKBAB4_4429 | -
MNXR4173_i: ATP:D-tagatose-6-phosphate 1-phosphotransferase | H(+) + D-tagatose 1,6-bisphosphate + ADP <=> ATP + D-tagatofuranose 6-phosphate(2-) | intracellular | 2.7.1.11, 2.7.1.144, 2.7.1.145, 2.7.1.56 | BcerKBAB4_4429 | -
MNXR59463_i: CTP:D-Tagatose 6-phosphate 1-phosphotransferase | 2 H(+) + D-tagatose 1,6-bisphosphate + CDP <=> CTP(3-) + D-tagatofuranose 6-phosphate(2-) | intracellular | 2.7.1.11 | BcerKBAB4_4429 | -
MNXR59465_i: ITP:D-Tagatose 6-phosphate 1-phosphotransferase | 2 H(+) + D-tagatose 1,6-bisphosphate + IDP <=> ITP(3-) + D-tagatofuranose 6-phosphate(2-) | intracellular | 2.7.1.11 | BcerKBAB4_4429 | -
MNXR14890_i: ATP:alpha-D-glucose 6-phosphotransferase | H(+) + alpha-D-glucose 6-phosphate(2-) + ADP <=> ATP + alpha-D-glucose | intracellular | 2.7.1.1, 2.7.1.2 | BcerKBAB4_4116 | -
MNXR14892_i: alpha-D-Glucose 6-phosphate phosphohydrolase | H2O + alpha-D-glucose 6-phosphate(2-) <=> phosphate + alpha-D-glucose | intracellular | 3.1.3.9 | BcerKBAB4_4116 | -
MNXR55928_i: sucrose glucohydrolase | sucrose + H2O <=> beta-D-fructofuranose + D-glucopyranose | intracellular | 3.2.1.10, 3.2.1.20, 3.2.1.26, 3.2.1.48 | BcerKBAB4_0352 or BcerKBAB4_3843 | -
MNXR59797_i: N-acetyl-D-galactosamine 6-phosphate amidohydrolase | H2O + N-acetyl-D-galactosamine 6-phosphate <=> acetate + D-galactosamine 6-phosphate | intracellular | 3.5.1.25 | MetaCyc_GHRU_3999_MONOMER | -

Genes: BcerKBAB4_4741, MetaCyc_GHRU_4884_MONOMER, BcerKBAB4_4116, BcerKBAB4_4740, BcerKBAB4_5071, BcerKBAB4_5423, MetaCyc_GHRU_4883_MONOMER, MetaCyc_GHRU_5215_MONOMER, BcerKBAB4_4429, BcerKBAB4_0352, BcerKBAB4_3843, BcerKBAB4_0257, BcerKBAB4_0424, BcerKBAB4_5056, BcerKBAB4_5068, BcerKBAB4_5244, BcerKBAB4_5669, MetaCyc_GHRU_5200_MONOMER, MetaCyc_GHRU_5388_MONOMER, MetaCyc_GHRU_5203_MONOMER, MetaCyc_GHRU_3999_MONOMER